AGORA2 Enterococcus faecium UAA715: Vitamin B6 metabolism
Organism: Enterococcus faecium UAA715
4 reactions and 5 genes.

1. Erythrose 4-phosphate dehydrogenase, EC 1.2.1.72
   D-Erythrose 4-phosphate + H2O + NAD+ <=> 4-Phospho-D-erythronate + 2 H+ + NADH  (cytosol)
   Genes: 1157454.3.1585.peg or 1157454.3.719.peg

2. Erythronate 4-phosphate (4per) dehydrogenase, EC 1.1.1.290
   4-Phospho-D-erythronate + NAD+ <=> H+ + NADH + 2-Oxo-3-hydroxy-4-phosphobutanoate  (cytosol)
   Genes: 1157454.3.1294_4.peg or 1157454.3.2586_4.peg

3. Pyridoxine biosynthesis glutamine amidotransferase, EC 2.4.2.-
   Glyceraldehyde 3-phosphate + L-glutamine + D-ribulose 5-phosphate(2-) => L-glutamate + 3 H2O + H+ + phosphate + Pyridoxal 5-phosphate  (cytosol)

4. Pyridoxal Kinase, EC 2.7.1.35
   ATP + Pyridoxal => ADP + H+ + Pyridoxal 5-phosphate  (cytosol)
   Genes: 1157454.3.1478_12.peg

Genes: 1157454.3.1585.peg, 1157454.3.719.peg, 1157454.3.1294_4.peg, 1157454.3.2586_4.peg, 1157454.3.1478_12.peg